One subsystem of iAalg (maureencarey/paradigm), a genome-scale metabolic model of an organism or community that the file does not name: 3 reactions and 2 genes.
The model file names no subsystems; reactions are grouped by the subsystem or pathway that their identifiers have in BiGG, VMH, KEGG or MetaCyc, so a group may be only a fragment of its pathway.

1. Phosphoglycerate kinase, chloroplast, EC 2.7.2.3
   3-Phospho-D-glyceroyl phosphate + ADP -> 3-Phospho-D-glycerate + ATP  (cytoplasm)

2. Phosphoglycerate kinase, mitochondrial, EC 2.7.2.3
   3-Phospho-D-glyceroyl phosphate + ADP -> 3-Phospho-D-glycerate + ATP  (cytoplasm)
   Genes: H311_00479 or H311_03696

3. Phosphoglycerate kinase, flagellar, EC 2.7.2.3
   3-Phospho-D-glyceroyl phosphate + ADP -> 3-Phospho-D-glycerate + ATP  (cytoplasm)
   Genes: H311_00479 or H311_03696

Subsystem: Glycolysis / Gluconeogenesis;Carbon fixation